One subsystem of model_Cauris2020 (icakin/Candidas), a genome-scale metabolic model of an organism or community that the file does not name: 9 reactions and 1 gene.

- C06598_2,4,5-Trichloro-2,5-cyclohexadiene-1-ol ⇌ C06602_2,5-Dichlorophenol + C01327_Hydrochloric acid in the cytoplasmic. 2,4,5-Trichloro-2,5-cyclohexadiene-1-ol <=> 2,5-Dichlorophenol + Hydrochloric acid, no gene assigned.
- C04522_2-Chloro-2,5-dihydro-5-oxofuran-2-acetate ⇌ C04431_cis-4-Carboxymethylenebut-2-en-4-olide + C01327_Hydrochloric acid in the cytoplasmic. 2-Chloro-2,5-dihydro-5-oxofuran-2-acetate <=> cis-4-Carboxymethylenebut-2-en-4-olide + Hydrochloric acid, no gene assigned.
- C06594_1,2,4-Trichlorobenzene + C01327_Hydrochloric acid ⇌ C06597_1,3,4,6-Tetrachloro-1,4-cyclohexadiene in the cytoplasmic. 1,2,4-Trichlorobenzene + Hydrochloric acid <=> 1,3,4,6-Tetrachloro-1,4-cyclohexadiene, no gene assigned.
- C04431_cis-4-Carboxymethylenebut-2-en-4-olide + C00001 ⇌ C02222_2-Maleylacetate in the cytoplasmic. cis-4-Carboxymethylenebut-2-en-4-olide + H2O <=> 2-Maleylacetate (EC 3.1.1.45), encoded by XP_025337424.1.
- C12838_trans-4-Carboxymethylenebut-2-en-4-olide + C00001 ⇌ C02222_2-Maleylacetate in the cytoplasmic. trans-4-Carboxymethylenebut-2-en-4-olide + H2O <=> 2-Maleylacetate (EC 3.1.1.45), encoded by XP_025337424.1.
- C07090_Protoanemonin + C00001 ⇌ C07091_cis-Acetylacrylate in the cytoplasmic. Protoanemonin + H2O <=> cis-Acetylacrylate (EC 3.1.1.45), encoded by XP_025337424.1.
- C12834_2,5-Dichloro-carboxymethylenebut-2-en-4-olide + C00001 ⇌ C12835_2,5-Dichloro-4-oxohex-2-enedioate in the cytoplasmic. 2,5-Dichloro-carboxymethylenebut-2-en-4-olide + H2O <=> 2,5-Dichloro-4-oxohex-2-enedioate (EC 3.1.1.45), encoded by XP_025337424.1.
- C04706_cis-2-Chloro-4-carboxymethylenebut-2-en-1,4-olide + C00001 ⇌ C06329_2-Chloromaleylacetate in the cytoplasmic. cis-2-Chloro-4-carboxymethylenebut-2-en-1,4-olide + H2O <=> 2-Chloromaleylacetate (EC 3.1.1.45), encoded by XP_025337424.1.
- C18242_2,3,5-Trichlorodienelactone + C00001 ⇌ C18243_2,3,5-Trichloromaleylacetate in the cytoplasmic. 2,3,5-Trichlorodienelactone + H2O <=> 2,3,5-Trichloromaleylacetate (EC 3.1.1.45), encoded by XP_025337424.1.

Subsystem: Chlorocyclohexane and chlorobenzene degradation